One subsystem of Lachnoclostridium_1 (cgj-tang/MAMBO_MCMC_run), a genome-scale metabolic model of an organism or community that the file does not name: 5 reactions and 6 genes.
The model file names no subsystems; reactions are grouped by the subsystem or pathway that their identifiers have in BiGG, VMH, KEGG or MetaCyc, so a group may be only a fragment of its pathway.

reaction | equation | compartment | EC | gene rule | PMID
hydrogen-peroxide:hydrogen-peroxide oxidoreductase | 2 H2O2 => 2 H2O + O2 | cytosol_0 | 1.11.1.21, 1.11.1.6 | kb|g.1050.peg.4071 | -
2-Phosphoglycolate phosphohydrolase | H2O + 2-Phosphoglycolate => Phosphate + H+ + Glycolate | cytosol_0 | 3.1.3.18 | (kb|g.1050.peg.89) or (kb|g.1050.peg.2146) or (kb|g.1050.peg.2318) | -
Glycolate:NAD+ oxidoreductase | NAD + Glycolate <=> NADH + Glyoxalate + H+ | cytosol_0 | 1.1.1.26, 1.1.1.29, 1.1.99.14 | (kb|g.1050.peg.1423) and (kb|g.1050.peg.1423) | -
Glycolate:NADP+ oxidoreductase | NADP + Glycolate <=> NADPH + Glyoxalate + H+ | cytosol_0 | 1.1.1.26, 1.1.1.79 | (kb|g.1050.peg.1423) and (kb|g.1050.peg.1423) | -
(S)-2-Hydroxy-acid:oxygen 2-oxidoreductase | O2 + Glycolate => H2O2 + Glyoxalate | cytosol_0 | 1.1.3.15 | unknown gene and (kb|g.1050.peg.603) | -

Genes: kb|g.1050.peg.1423, kb|g.1050.peg.4071, kb|g.1050.peg.89, kb|g.1050.peg.2146, kb|g.1050.peg.2318, kb|g.1050.peg.603

Subsystem: Glyoxylate and dicarboxylate metabolism